One subsystem of AGORA2 Staphylococcus aureus M1359, a genome-scale metabolic model of Staphylococcus aureus M1359, version 2.01: 4 reactions and 4 genes.

1. Adenine Phosphoribosyltransferase, EC 2.4.2.7, 2.4.2.8
   Adenine + 5-Phospho-alpha-D-ribose 1-diphosphate -> AMP + Diphosphate  (cytosol)
   Genes: U7W_RS16100

2. Guanine Phosphoribosyltransferase, EC 2.4.2.22, 2.4.2.7, 2.4.2.8
   Guanine + 5-Phospho-alpha-D-ribose 1-diphosphate -> GMP + Diphosphate  (cytosol)
   Genes: U7W_RS10530

3. Hypoxanthine Phosphoribosyltransferase (Hypoxanthine), EC 2.4.2.8
   Hypoxanthine + 5-Phospho-alpha-D-ribose 1-diphosphate -> IMP + Diphosphate  (cytosol)
   Genes: U7W_RS10530

4. uracil phosphoribosyltransferase, EC 2.4.2.9
   5-Phospho-alpha-D-ribose 1-diphosphate + uracil -> Diphosphate + UMP  (cytosol)
   Genes: (U7W_RS13945 or U7W_RS05240) and U7W_RS13945

Genes: U7W_RS16100, U7W_RS10530, U7W_RS13945, U7W_RS05240

Subsystem: Nucleotide salvage pathway